Phosphatidylcholine Biosynthesis PC(20:0/24:1(15Z)) (SMP0080728, PW081744)

Organism: Bos taurus
Category: Metabolite Pathway / Metabolic
Propagated by homology from SMP0014591

Description
Phosphatidylcholines (PC) are a class of phospholipids that incorporate a phosphocholine headgroup into a diacylglycerol backbone. They are the most abundant phospholipid in eukaryotic cell membranes and has both structural and signalling roles. In eukaryotes, there exist two phosphatidylcholine biosynthesis pathways: the Kennedy pathway and the methylation pathway. The Kennedy pathway begins with the direct phosphorylation of free choline into phosphocholine followed by conversion into CDP-choline and subsequently phosphatidylcholine. It is the major synthesis route in animals. The methylation pathway involves the 3 successive methylations of phosphatidylethanolamine to form phosphatidylcholine. The first reaction of the Kennedy pathway involves the cytosol-localized enzyme choline/ethanolamine kinase catalyzing the conversion of choline into phosphocholine. Second, choline-phosphate cytidylyltransferase, localized to the endoplasmic reticulum membrane, catalyzes the conversion of phosphocholine to CDP-choline. Last, choline/ethanolaminephosphotransferase catalyzes phosphatidylcholine biosynthesis from CDP-choline. It requires either magnesium or manganese ions as cofactors. A parallel Kennedy pathway forms phosphatidylethanolamine from ethanolamine - the only difference being a different enzyme, ethanolamine-phosphate cytidylyltransferase, catalyzing the second step. Phosphatidylethanolamine is also synthesized from phosphatidylserine in the mitochondrial membrane by phosphatidylserine decarboxylase. Phosphatidylethanolamine funnels into the methylation pathway in which phosphatidylethanolamine N-methyltransferase (PEMT) then catalyzes three sequential N-methylation steps to convert phosphatidylethanolamine to phosphatidylcholine. PEMT uses S-adenosyl-L-methionine as a methyl donor.

Reactions and transport
1. PS(20:0/24:1(15Z)) => Carbon dioxide + PE(20:0/24:1(15Z)); catalyst: Phosphatidylserine decarboxylase proenzyme, mitochondrial (PISD)
2. Transport: PE(20:0/24:1(15Z)) [Endoplasmic Reticulum Membrane] => PE(20:0/24:1(15Z)) [Mitochondrial membrane]
3. Transport: PE(20:0/24:1(15Z)) [Mitochondrial Inner Membrane] => PE(20:0/24:1(15Z)) [Mitochondrial membrane]
4. PE(20:0/24:1(15Z)) + S-Adenosylmethionine => S-Adenosylhomocysteine + PE-NMe(20:0/24:1(15Z)); catalyst: Phosphatidylethanolamine N-methyltransferase (PEMT)
5. PE-NMe(20:0/24:1(15Z)) + S-Adenosylmethionine => S-Adenosylhomocysteine + PE-NMe2(20:0/24:1(15Z)); catalyst: Phosphatidylethanolamine N-methyltransferase (PEMT); EC 2.1.1.71
6. PE-NMe2(20:0/24:1(15Z)) + S-Adenosylmethionine => S-Adenosylhomocysteine + PC(20:0/24:1(15Z)); catalyst: Phosphatidylethanolamine N-methyltransferase (PEMT); EC 2.1.1.71
7. Transport: PC(20:0/24:1(15Z)) [Endoplasmic Reticulum Membrane] => PC(20:0/24:1(15Z)) [Mitochondrial membrane]
8. Ethanolamine + Adenosine triphosphate => Adenosine diphosphate + Hydrogen Ion + O-Phosphoethanolamine; catalyst: Choline kinase alpha (CHKA); EC 2.7.1.82
9. Cytidine triphosphate + O-Phosphoethanolamine => CDP-Ethanolamine + Pyrophosphate; catalyst: Ethanolamine-phosphate cytidylyltransferase (PCYT2); EC 2.7.7.14
10. CDP-Ethanolamine + DG(20:0/24:1(15Z)/0:0) => Cytidine monophosphate + PE(20:0/24:1(15Z)); catalyst: Ethanolaminephosphotransferase 1 (SELENOI)
11. Choline + Adenosine triphosphate => Adenosine diphosphate + Phosphorylcholine; catalyst: Choline kinase alpha (CHKA)
12. Cytidine triphosphate + Phosphorylcholine => CDP-Choline + Pyrophosphate; catalyst: Ethanolamine-phosphate cytidylyltransferase (PCYT2); EC 2.7.7.15
13. CDP-Choline + DG(20:0/24:1(15Z)/0:0) => Cytidine monophosphate + Hydrogen Ion + PC(20:0/24:1(15Z)); catalyst: Ethanolaminephosphotransferase 1 (SELENOI)

Proteins
Phosphatidylethanolamine N-methyltransferase (PEMT, Q7YRH6); Phosphatidylserine decarboxylase proenzyme, mitochondrial (PISD, Q58DH2); Ethanolamine-phosphate cytidylyltransferase (PCYT2, Q5EA75); Choline kinase alpha (CHKA, F1MI39); Ethanolaminephosphotransferase 1 (SELENOI, Q17QM4)

Metabolites
Adenosine diphosphate; Adenosine triphosphate; CDP-Choline; CDP-Ethanolamine; Carbon dioxide; Choline; Cytidine monophosphate; Cytidine triphosphate; DG(20:0/24:1(15Z)/0:0); Ethanolamine; Hydrogen Ion; O-Phosphoethanolamine; PC(20:0/24:1(15Z)); PE(20:0/24:1(15Z)); PE-NMe(20:0/24:1(15Z)); PE-NMe2(20:0/24:1(15Z)); PS(20:0/24:1(15Z)); Phosphorylcholine; Pyrophosphate; S-Adenosylhomocysteine; S-Adenosylmethionine

References
PMID 16305752, PMID 19393038, PMID 6859873